One subsystem of Path2Models BMID000000142239, a genome-scale metabolic model of Prevotella dentalis (strain ATCC 49559 / DSM 3688 / JCM 13448 / NCTC 12043 / ES 2772): 23 reactions and 25 genes.
The model assigns no subsystems; reactions are grouped by the KEGG pathway of their KEGG reaction, so a group may be only a fragment of its pathway. Arrows are two-way because the pipeline did not curate directions.

1. GDP-L-fucose:NADP+ 4-oxidoreductase (3,5-epimerizing), EC 1.1.1.271
   H(+) + GDP-4-dehydro-6-deoxy-alpha-D-mannose(2-) + NADPH <=> GDP-beta-L-fucose(2-) + NADP(+)  (intracellular)
   Genes: Prede_2124

2. UDP-N-acetylmuramate:NADP+ oxidoreductase, EC 1.1.1.158
   H(+) + UDP-N-acetyl-3-O-(1-carboxylatovinyl)-alpha-D-glucosamine + NADPH <=> NADP(+) + UDP-N-acetyl-alpha-D-muramate  (intracellular)
   Genes: Prede_0478

3. UDP-N-acetylmuramate:NADP+ oxidoreductase, EC 1.1.1.158
   H(+) + NADH(2-) + UDP-N-acetyl-3-O-(1-carboxylatovinyl)-alpha-D-glucosamine <=> UDP-N-acetyl-alpha-D-muramate + NAD(+)  (intracellular)
   Genes: Prede_0478

4. UDP-glucose:NAD+ 6-oxidoreductase, EC 1.1.1.22
   H2O + UDP-D-glucose(2-) + 2 NAD(+) <=> 3 H(+) + 2 NADH(2-) + UDP-alpha-D-glucuronate(3-)  (intracellular)
   Genes: Prede_1978

5. GDP-mannose 4,6-hydro-lyase (GDP-4-dehydro-6-deoxy-D-mannose-forming), EC 4.2.1.47
   H2O + GDP-4-dehydro-6-deoxy-alpha-D-mannose(2-) <=> GDP-alpha-D-mannose  (intracellular)
   Genes: Prede_2125

6. UDP-glucose 4-epimerase, EC 5.1.3.2
   UDP-D-glucose(2-) <=> UDP-alpha-D-galactose  (intracellular)
   Genes: Prede_0683

7. ATP:D-galactose 1-phosphotransferase, EC 2.7.1.6
   H(+) + alpha-D-galactose 1-phosphate(2-) + ADP <=> ATP + D-galactopyranose  (intracellular)
   Genes: Prede_1730

8. UDP-N-acetyl-D-glucosamine 2-epimerase, EC 3.2.1.-, 3.2.1.183, 5.1.3.14
   H2O + UDP-N-acetyl-alpha-D-glucosamine(2-) <=> H(+) + UDP + N-acetyl-alpha-D-mannosamine  (intracellular)
   Genes: Prede_0837

9. D-Mannitol:NAD+ 2-oxidoreductase, EC 5.-.-.-, 5.1.3.8
   N-acetyl-alpha-D-mannosamine <=> N-acetyl-D-glucosamine  (intracellular)
   Genes: Prede_1037

10. chitobiose N-acetylglucosaminohydrolase, EC 3.2.1.52
   N,N'-diacetylchitobiose + H2O <=> 2 N-acetyl-D-glucosamine  (intracellular)
   Genes: Prede_0866 or Prede_1035

11. D-Mannitol:NAD+ 2-oxidoreductase, EC 4.1.3.3
   pyruvate + N-acetyl-alpha-D-mannosamine <=> N-acetylneuraminate  (intracellular)
   Genes: Prede_1038

12. UDP-N-acetyl-D-glucosamine 2-epimerase, EC 5.1.3.14
   UDP-N-acetyl-alpha-D-glucosamine(2-) <=> UDP-N-acetyl-alpha-D-mannosamine  (intracellular)
   Genes: Prede_0837

13. Phosphoenolpyruvate:UDP-N-acetyl-D-glucosamine 1-carboxyvinyl-transferase, EC 2.5.1.7
   UDP-N-acetyl-alpha-D-glucosamine(2-) + phosphoenolpyruvate <=> UDP-N-acetyl-3-O-(1-carboxylatovinyl)-alpha-D-glucosamine + phosphate  (intracellular)
   Genes: Prede_1172

14. N-acetylmuramate 6-phosphate hydro-lyase (N-acetyl-D-glucosamine 6-phosphate forming), EC 4.2.1.126
   (R)-lactate + N-acetyl-D-glucosamine 6-phosphate <=> N-acetyl-beta-muramate 6-phosphate + H2O  (intracellular)
   Genes: Prede_0739

15. alpha-D-Glucose 6-phosphate ketol-isomerase, EC 5.3.1.9
   beta-D-fructofuranose 6-phosphate(2-) <=> alpha-D-glucose 6-phosphate(2-)  (intracellular)
   Genes: Prede_1513

16. ATP:alpha-D-glucose 6-phosphotransferase, EC 2.7.1.1, 2.7.1.2
   H(+) + alpha-D-glucose 6-phosphate(2-) + ADP <=> ATP + alpha-D-glucose  (intracellular)
   Genes: Prede_1313 or Prede_2046

17. Polyphosphate:D-glucose 6-phosphotransferase, EC 2.7.1.63
   an oligophosphate + alpha-D-glucose <=> an oligophosphate + alpha-D-glucose 6-phosphate(2-)  (intracellular)
   Genes: Prede_1313 or Prede_2046

18. ATP:D-fructose 6-phosphotransferase, EC 2.7.1.1, 2.7.1.4
   H(+) + ADP + beta-D-fructofuranose 6-phosphate(2-) <=> beta-D-fructofuranose + ATP  (intracellular)
   Genes: Prede_0044 or Prede_1504

19. D-mannose-6-phosphate aldose-ketose-isomerase, EC 5.3.1.8
   beta-D-fructofuranose 6-phosphate(2-) <=> D-mannopyranose 6-phosphate(2-)  (intracellular)
   Genes: Prede_1660

20. L-glutamine:D-fructose-6-phosphate isomerase (deaminating), EC 2.6.1.16
   L-glutamine zwitterion + beta-D-fructofuranose 6-phosphate(2-) <=> 2-ammonio-2-deoxy-D-glucopyranose 6-phosphate(1-) + L-glutamate  (intracellular)
   Genes: Prede_1752 or Prede_1053 or Prede_1421 or Prede_1534

21. D-glucosamine-6-phosphate aminohydrolase (ketol isomerizing), EC 3.5.99.6
   H2O + 2-ammonio-2-deoxy-D-glucopyranose 6-phosphate(1-) <=> NH4(+) + beta-D-fructofuranose 6-phosphate(2-)  (intracellular)
   Genes: Prede_1053 or Prede_1534 or Prede_1421 or Prede_1752

22. D-xylose xylohydrolase, EC 3.2.1.37
   H2O + 1,4-beta-D-Xylan <=> D-xylose + 1,4-beta-D-Xylan  (intracellular)
   Genes: Prede_1758

23. alpha-L-arabinan arabinofuranohydrolase, EC 3.2.1.55
   H2O + Arabinan <=> L-arabinopyranose + Arabinan  (intracellular)
   Genes: Prede_1737 or Prede_1758

Genes: Prede_1513, Prede_1313, Prede_2046, Prede_1978, Prede_0044, Prede_1504, Prede_1660, Prede_2124, Prede_2125, Prede_0683, Prede_1730, Prede_1752, Prede_1053, Prede_1421, Prede_1534, Prede_1758, Prede_0837, Prede_1172, Prede_0478, Prede_0739, Prede_1037, Prede_0866, Prede_1035, Prede_1038, Prede_1737

Subsystem: Amino sugar and nucleotide sugar metabolism